Transport, Inner Membrane in an organism or community that the file does not name (part 2 of 2)
Subsystem of E3R01 (sirno/niche_expansion_data), a genome-scale metabolic model of an organism or community that the file does not name. It holds 142 reactions and 50 genes.
The model file names no subsystems; reactions are grouped by the subsystem or pathway that their identifiers have in BiGG, VMH, KEGG or MetaCyc, so a group may be only a fragment of its pathway.

reaction | equation | compartment | EC | gene rule | PMID
Phosphatidate transport via ABC system (n-C14:1, periplasm) | ATP [cytosol] + H2O [cytosol] + 1,2-ditetradec-7-enoyl-sn-glycerol 3-phosphate [cytosol] → ADP [cytosol] + H+ [cytosol] + Phosphate [cytosol] + 1,2-ditetradec-7-enoyl-sn-glycerol 3-phosphate [periplasm] | several | - | SEED_fig_6666666_289140_peg_1526 or SEED_fig_6666666_289140_peg_1791 or SEED_fig_6666666_289140_peg_1918 or SEED_fig_6666666_289140_peg_3468 | -
Phosphatidate transport via ABC system (n-C16:0, periplasm) | ATP [cytosol] + H2O [cytosol] + 1,2-dihexadecanoyl-sn-glycerol 3-phosphate [cytosol] → ADP [cytosol] + H+ [cytosol] + Phosphate [cytosol] + 1,2-dihexadecanoyl-sn-glycerol 3-phosphate [periplasm] | several | - | SEED_fig_6666666_289140_peg_1526 or SEED_fig_6666666_289140_peg_1791 or SEED_fig_6666666_289140_peg_1918 or SEED_fig_6666666_289140_peg_3468 | -
Phosphatidate transport via ABC system (n-C16:1, periplasm) | ATP [cytosol] + H2O [cytosol] + 1,2-dihexadec-9-enoyl-sn-glycerol 3-phosphate [cytosol] → ADP [cytosol] + H+ [cytosol] + Phosphate [cytosol] + 1,2-dihexadec-9-enoyl-sn-glycerol 3-phosphate [periplasm] | several | - | SEED_fig_6666666_289140_peg_1526 or SEED_fig_6666666_289140_peg_1791 or SEED_fig_6666666_289140_peg_1918 or SEED_fig_6666666_289140_peg_3468 | -
Phosphatidate transport via ABC system (n-C18:0, periplasm) | ATP [cytosol] + H2O [cytosol] + 1,2-dioctadecanoyl-sn-glycerol 3-phosphate [cytosol] → ADP [cytosol] + H+ [cytosol] + Phosphate [cytosol] + 1,2-dioctadecanoyl-sn-glycerol 3-phosphate [periplasm] | several | - | SEED_fig_6666666_289140_peg_1526 or SEED_fig_6666666_289140_peg_1791 or SEED_fig_6666666_289140_peg_1918 or SEED_fig_6666666_289140_peg_3468 | -
Phosphatidate transport via ABC system (n-C18:1, periplasm) | ATP [cytosol] + H2O [cytosol] + 1,2-dioctadec-11-enoyl-sn-glycerol 3-phosphate [cytosol] → ADP [cytosol] + H+ [cytosol] + Phosphate [cytosol] + 1,2-dioctadec-11-enoyl-sn-glycerol 3-phosphate [periplasm] | several | - | SEED_fig_6666666_289140_peg_1526 or SEED_fig_6666666_289140_peg_1791 or SEED_fig_6666666_289140_peg_1918 or SEED_fig_6666666_289140_peg_3468 | -
Phosphatidylethanolamine transport via ABC system (n-C12:0, periplasm) | ATP [cytosol] + H2O [cytosol] + Phosphatidylethanolamine (didodecanoyl, n-C12:0) [cytosol] → ADP [cytosol] + H+ [cytosol] + Phosphate [cytosol] + Phosphatidylethanolamine (didodecanoyl, n-C12:0) [periplasm] | several | - | SEED_fig_6666666_289140_peg_1526 or SEED_fig_6666666_289140_peg_1791 or SEED_fig_6666666_289140_peg_1918 or SEED_fig_6666666_289140_peg_3468 | -
Phosphatidylethanolamine transport via ABC system (n-C14:0, periplasm) | ATP [cytosol] + H2O [cytosol] + Phosphatidylethanolamine (ditetradecanoyl, n-C14:0) [cytosol] → ADP [cytosol] + H+ [cytosol] + Phosphate [cytosol] + Phosphatidylethanolamine (ditetradecanoyl, n-C14:0) [periplasm] | several | - | SEED_fig_6666666_289140_peg_1526 or SEED_fig_6666666_289140_peg_1791 or SEED_fig_6666666_289140_peg_1918 or SEED_fig_6666666_289140_peg_3468 | -
Phosphatidylethanolamine transport via ABC system (n-C14:1, periplasm) | ATP [cytosol] + H2O [cytosol] + Phosphatidylethanolamine (ditetradec-7-enoyl, n-C14:1) [cytosol] → ADP [cytosol] + H+ [cytosol] + Phosphate [cytosol] + Phosphatidylethanolamine (ditetradec-7-enoyl, n-C14:1) [periplasm] | several | - | SEED_fig_6666666_289140_peg_1526 or SEED_fig_6666666_289140_peg_1791 or SEED_fig_6666666_289140_peg_1918 or SEED_fig_6666666_289140_peg_3468 | -
Phosphatidylethanolamine transport via ABC system (n-C16:0, periplasm) | ATP [cytosol] + H2O [cytosol] + Phosphatidylethanolamine (dihexadecanoyl, n-C16:0) [cytosol] → ADP [cytosol] + H+ [cytosol] + Phosphate [cytosol] + Phosphatidylethanolamine (dihexadecanoyl, n-C16:0) [periplasm] | several | - | SEED_fig_6666666_289140_peg_1526 or SEED_fig_6666666_289140_peg_1791 or SEED_fig_6666666_289140_peg_1918 or SEED_fig_6666666_289140_peg_3468 | -
Phosphatidylethanolamine transport via ABC system (n-C16:1, periplasm) | ATP [cytosol] + H2O [cytosol] + Phosphatidylethanolamine (dihexadec-9enoyl, n-C16:1) [cytosol] → ADP [cytosol] + H+ [cytosol] + Phosphate [cytosol] + Phosphatidylethanolamine (dihexadec-9enoyl, n-C16:1) [periplasm] | several | - | SEED_fig_6666666_289140_peg_1526 or SEED_fig_6666666_289140_peg_1791 or SEED_fig_6666666_289140_peg_1918 or SEED_fig_6666666_289140_peg_3468 | -
Phosphatidylethanolamine transport via ABC system (n-C18:0, periplasm) | ATP [cytosol] + H2O [cytosol] + Phosphatidylethanolamine (dioctadecanoyl, n-C18:0) [cytosol] → ADP [cytosol] + H+ [cytosol] + Phosphate [cytosol] + Phosphatidylethanolamine (dioctadecanoyl, n-C18:0) [periplasm] | several | - | SEED_fig_6666666_289140_peg_1526 or SEED_fig_6666666_289140_peg_1791 or SEED_fig_6666666_289140_peg_1918 or SEED_fig_6666666_289140_peg_3468 | -
Phosphatidylethanolamine transport via ABC system (n-C18:1, periplasm) | ATP [cytosol] + H2O [cytosol] + Phosphatidylethanolamine (dioctadec-11-enoyl, n-C18:1) [cytosol] → ADP [cytosol] + H+ [cytosol] + Phosphate [cytosol] + Phosphatidylethanolamine (dioctadec-11-enoyl, n-C18:1) [periplasm] | several | - | SEED_fig_6666666_289140_peg_1526 or SEED_fig_6666666_289140_peg_1791 or SEED_fig_6666666_289140_peg_1918 or SEED_fig_6666666_289140_peg_3468 | -
Phosphatidylglycerol transport via ABC system (n-C12:0, periplasm) | ATP [cytosol] + H2O [cytosol] + Phosphatidylglycerol (didodecanoyl, n-C12:0) [cytosol] → ADP [cytosol] + H+ [cytosol] + Phosphate [cytosol] + Phosphatidylglycerol (didodecanoyl, n-C12:0) [periplasm] | several | - | SEED_fig_6666666_289140_peg_1526 or SEED_fig_6666666_289140_peg_1791 or SEED_fig_6666666_289140_peg_1918 or SEED_fig_6666666_289140_peg_3468 | -
Phosphatidylglycerol transport via ABC system (n-C14:0, periplasm) | ATP [cytosol] + H2O [cytosol] + Phosphatidylglycerol (ditetradecanoyl, n-C14:0) [cytosol] → ADP [cytosol] + H+ [cytosol] + Phosphate [cytosol] + Phosphatidylglycerol (ditetradecanoyl, n-C14:0) [periplasm] | several | - | SEED_fig_6666666_289140_peg_1526 or SEED_fig_6666666_289140_peg_1791 or SEED_fig_6666666_289140_peg_1918 or SEED_fig_6666666_289140_peg_3468 | -
Phosphatidylglycerol transport via ABC system (n-C14:1, periplasm) | ATP [cytosol] + H2O [cytosol] + Phosphatidylglycerol (ditetradec-7-enoyl, n-C14:1) [cytosol] → ADP [cytosol] + H+ [cytosol] + Phosphate [cytosol] + Phosphatidylglycerol (ditetradec-7-enoyl, n-C14:1) [periplasm] | several | - | SEED_fig_6666666_289140_peg_1526 or SEED_fig_6666666_289140_peg_1791 or SEED_fig_6666666_289140_peg_1918 or SEED_fig_6666666_289140_peg_3468 | -
Phosphatidylglycerol transport via ABC system (n-C16:0, periplasm) | ATP [cytosol] + H2O [cytosol] + Phosphatidylglycerol (dihexadecanoyl, n-C16:0) [cytosol] → ADP [cytosol] + H+ [cytosol] + Phosphate [cytosol] + Phosphatidylglycerol (dihexadecanoyl, n-C16:0) [periplasm] | several | - | SEED_fig_6666666_289140_peg_1526 or SEED_fig_6666666_289140_peg_1791 or SEED_fig_6666666_289140_peg_1918 or SEED_fig_6666666_289140_peg_3468 | -
Phosphatidylglycerol transport via ABC system (n-C16:1, periplasm) | ATP [cytosol] + H2O [cytosol] + Phosphatidylglycerol (dihexadec-9-enoyl, n-C16:1) [cytosol] → ADP [cytosol] + H+ [cytosol] + Phosphate [cytosol] + Phosphatidylglycerol (dihexadec-9-enoyl, n-C16:1) [periplasm] | several | - | SEED_fig_6666666_289140_peg_1526 or SEED_fig_6666666_289140_peg_1791 or SEED_fig_6666666_289140_peg_1918 or SEED_fig_6666666_289140_peg_3468 | -
Phosphatidylglycerol transport via ABC system (n-C18:0, periplasm) | ATP [cytosol] + H2O [cytosol] + Phosphatidylglycerol (dioctadecanoyl, n-C18:0) [cytosol] → ADP [cytosol] + H+ [cytosol] + Phosphate [cytosol] + Phosphatidylglycerol (dioctadecanoyl, n-C18:0) [periplasm] | several | - | SEED_fig_6666666_289140_peg_1526 or SEED_fig_6666666_289140_peg_1791 or SEED_fig_6666666_289140_peg_1918 or SEED_fig_6666666_289140_peg_3468 | -
Phosphatidylglycerol transport via ABC system (n-C18:1, periplasm) | ATP [cytosol] + H2O [cytosol] + Phosphatidylglycerol (dioctadec-11-enoyl, n-C18:1) [cytosol] → ADP [cytosol] + H+ [cytosol] + Phosphate [cytosol] + Phosphatidylglycerol (dioctadec-11-enoyl, n-C18:1) [periplasm] | several | - | SEED_fig_6666666_289140_peg_1526 or SEED_fig_6666666_289140_peg_1791 or SEED_fig_6666666_289140_peg_1918 or SEED_fig_6666666_289140_peg_3468 | -
Phosphatidylglycerophosphate transport via ABC system (n-C12:0, periplasm) | ATP [cytosol] + H2O [cytosol] + Phosphatidylglycerophosphate (didodecanoyl, n-C12:0) [cytosol] → ADP [cytosol] + H+ [cytosol] + Phosphate [cytosol] + Phosphatidylglycerophosphate (didodecanoyl, n-C12:0) [periplasm] | several | - | SEED_fig_6666666_289140_peg_1526 or SEED_fig_6666666_289140_peg_1791 or SEED_fig_6666666_289140_peg_1918 or SEED_fig_6666666_289140_peg_3468 | -
Phosphatidylglycerophosphate transport via ABC system (n-C14:0, periplasm) | ATP [cytosol] + H2O [cytosol] + Phosphatidylglycerophosphate (ditetradecanoyl, n-C14:0) [cytosol] → ADP [cytosol] + H+ [cytosol] + Phosphate [cytosol] + Phosphatidylglycerophosphate (ditetradecanoyl, n-C14:0) [periplasm] | several | - | SEED_fig_6666666_289140_peg_1526 or SEED_fig_6666666_289140_peg_1791 or SEED_fig_6666666_289140_peg_1918 or SEED_fig_6666666_289140_peg_3468 | -
Phosphatidylglycerophosphate transport via ABC system (n-C14:1, periplasm) | ATP [cytosol] + H2O [cytosol] + Phosphatidylglycerophosphate (ditetradec-7-enoyl, n-C14:1) [cytosol] → ADP [cytosol] + H+ [cytosol] + Phosphate [cytosol] + Phosphatidylglycerophosphate (ditetradec-7-enoyl, n-C14:1) [periplasm] | several | - | SEED_fig_6666666_289140_peg_1526 or SEED_fig_6666666_289140_peg_1791 or SEED_fig_6666666_289140_peg_1918 or SEED_fig_6666666_289140_peg_3468 | -
Phosphatidylglycerophosphate transport via ABC system (n-C16:0, periplasm) | ATP [cytosol] + H2O [cytosol] + Phosphatidylglycerophosphate (dihexadecanoyl, n-C16:0) [cytosol] → ADP [cytosol] + H+ [cytosol] + Phosphate [cytosol] + Phosphatidylglycerophosphate (dihexadecanoyl, n-C16:0) [periplasm] | several | - | SEED_fig_6666666_289140_peg_1526 or SEED_fig_6666666_289140_peg_1791 or SEED_fig_6666666_289140_peg_1918 or SEED_fig_6666666_289140_peg_3468 | -
Phosphatidylglycerophosphate transport via ABC system (n-C16:1, periplasm) | ATP [cytosol] + H2O [cytosol] + Phosphatidylglycerophosphate (dihexadec-9-enoyl, n-C16:1) [cytosol] → ADP [cytosol] + H+ [cytosol] + Phosphate [cytosol] + Phosphatidylglycerophosphate (dihexadec-9-enoyl, n-C16:1) [periplasm] | several | - | SEED_fig_6666666_289140_peg_1526 or SEED_fig_6666666_289140_peg_1791 or SEED_fig_6666666_289140_peg_1918 or SEED_fig_6666666_289140_peg_3468 | -
Phosphatidylglycerophosphate transport via ABC system (n-C18:0, periplasm) | ATP [cytosol] + H2O [cytosol] + Phosphatidylglycerophosphate (dioctadecanoyl, n-C18:0) [cytosol] → ADP [cytosol] + H+ [cytosol] + Phosphate [cytosol] + Phosphatidylglycerophosphate (dioctadecanoyl, n-C18:0) [periplasm] | several | - | SEED_fig_6666666_289140_peg_1526 or SEED_fig_6666666_289140_peg_1791 or SEED_fig_6666666_289140_peg_1918 or SEED_fig_6666666_289140_peg_3468 | -
Phosphatidylglycerophosphate transport via ABC system (n-C18:1, periplasm) | ATP [cytosol] + H2O [cytosol] + Phosphatidylglycerophosphate (dioctadec-11-enoyl, n-C18:1) [cytosol] → ADP [cytosol] + H+ [cytosol] + Phosphate [cytosol] + Phosphatidylglycerophosphate (dioctadec-11-enoyl, n-C18:1) [periplasm] | several | - | SEED_fig_6666666_289140_peg_1526 or SEED_fig_6666666_289140_peg_1791 or SEED_fig_6666666_289140_peg_1918 or SEED_fig_6666666_289140_peg_3468 | -
Protoheme transport via ABC system (periplasm) | ATP [cytosol] + H2O [cytosol] + Protoheme [cytosol] → ADP [cytosol] + H+ [cytosol] + Phosphate [cytosol] + Protoheme [periplasm] | several | 3.6.3.41 | SEED_fig_6666666_289140_peg_3464 and SEED_fig_6666666_289140_peg_3526 and SEED_fig_6666666_289140_peg_762 | -
Inorganic diphosphatase (one proton translocation) (periplasm) | H2O [cytosol] + Diphosphate [cytosol] → 2 Phosphate [cytosol] + H+ [periplasm] | several | 3.6.1.1 | SEED_fig_6666666_289140_peg_804 | -
H+/Propionate symporter (periplasm) | H+ [periplasm] + Propionate (n-C3:0) [periplasm] → H+ [cytosol] + Propionate (n-C3:0) [cytosol] | several | - | - | -
L-proline transport via ABC system (periplasm) | ATP [cytosol] + H2O [cytosol] + L-Proline [periplasm] → ADP [cytosol] + H+ [cytosol] + Phosphate [cytosol] + L-Proline [cytosol] | several | - | SEED_fig_6666666_289140_peg_2272 or SEED_fig_6666666_289140_peg_2779 | -
L-Prolinylglycine (Pro-Gly) transport via ABC system (periplasm) | ATP [cytosol] + H2O [cytosol] + L-Prolinylglycine [periplasm] → ADP [cytosol] + H+ [cytosol] + Phosphate [cytosol] + L-Prolinylglycine [cytosol] | several | - | SEED_fig_6666666_289140_peg_3303 and SEED_fig_6666666_289140_peg_934 | -
Na+/Proline-L symporter (periplasm) | Sodium [periplasm] + L-Proline [periplasm] → Sodium [cytosol] + L-Proline [cytosol] | several | - | SEED_fig_6666666_289140_peg_1636 | -
Putrescine transport via ABC system (periplasm) | ATP [cytosol] + H2O [cytosol] + Putrescine [periplasm] → ADP [cytosol] + H+ [cytosol] + Phosphate [cytosol] + Putrescine [cytosol] | several | 3.6.3.31 | SEED_fig_6666666_289140_peg_345 | -
P XYLtpp | P-methyltoluene [periplasm] ⇌ P-methyltoluene [cytosol] | several | - | - | -
Pyridoxamine import | Pyridoxamine [periplasm] → Pyridoxamine [cytosol] | several | - | - | -
D-ribose transport via ABC system (periplasm) | ATP [cytosol] + H2O [cytosol] + D-Ribose [periplasm] → ADP [cytosol] + H+ [cytosol] + Phosphate [cytosol] + D-Ribose [cytosol] | several | 3.6.3.17 | SEED_fig_6666666_289140_peg_2272 | -
Salmochelin S4 transport via ABC system periplasm | ATP [cytosol] + H2O [cytosol] + Salmochelin-S4 [cytosol] → ADP [cytosol] + H+ [cytosol] + Phosphate [cytosol] + Salmochelin-S4 [periplasm] | several | - | SEED_fig_6666666_289140_peg_3312 | -
Salmochelin SX facilitated transport periplasm | Salmochelin-SX [periplasm] ⇌ Salmochelin-SX [cytosol] | several | - | - | -
L-serine reversible transport via proton symport (periplasm) | H+ [periplasm] + L-Serine [periplasm] ⇌ H+ [cytosol] + L-Serine [cytosol] | several | - | - | -
Sulfite transport via ABC system (periplasm) | ATP [cytosol] + H2O [cytosol] + Sulfite [periplasm] → ADP [cytosol] + H+ [cytosol] + Phosphate [cytosol] + Sulfite [cytosol] | several | - | SEED_fig_6666666_289140_peg_3392 | -
Spermidine transport via ABC system (periplasm) | ATP [cytosol] + H2O [cytosol] + Spermidine [periplasm] → ADP [cytosol] + H+ [cytosol] + Phosphate [cytosol] + Spermidine [cytosol] | several | 3.6.3.31 | SEED_fig_6666666_289140_peg_345 | -
Sulfoacetate transport via ABC system (periplasm) | ATP [cytosol] + H2O [cytosol] + Sulfoacetate [periplasm] → ADP [cytosol] + H+ [cytosol] + Phosphate [cytosol] + Sulfoacetate [cytosol] | several | - | SEED_fig_6666666_289140_peg_585 or (SEED_fig_6666666_289140_peg_584 and SEED_fig_6666666_289140_peg_585) | -
D Tartrate facilitated transport periplasm | D-tartrate [periplasm] ⇌ D-tartrate [cytosol] | several | - | - | -
Taurine transport via ABC system (periplasm) | ATP [cytosol] + H2O [cytosol] + Taurine [periplasm] → ADP [cytosol] + H+ [cytosol] + Phosphate [cytosol] + Taurine [cytosol] | several | 3.6.3.36 | SEED_fig_6666666_289140_peg_585 or (SEED_fig_6666666_289140_peg_583 and SEED_fig_6666666_289140_peg_585) or (SEED_fig_6666666_289140_peg_584 and SEED_fig_6666666_289140_peg_585) | -
L-threonine transport via ABC system (periplasm) | ATP [cytosol] + H2O [cytosol] + L-Threonine [periplasm] → ADP [cytosol] + H+ [cytosol] + Phosphate [cytosol] + L-Threonine [cytosol] | several | - | SEED_fig_6666666_289140_peg_2456 | -
Toluene transport via diffusion | Toluene [periplasm] ⇌ Toluene [cytosol] | several | - | - | -
Urea transport via facilitate diffusion (periplasm) | Urea [periplasm] ⇌ Urea [cytosol] | several | - | - | -
Uridine transport in via proton symport (periplasm) | H+ [periplasm] + Uridine [periplasm] ⇌ H+ [cytosol] + Uridine [cytosol] | several | - | - | -
L-valine transport via ABC system (periplasm) | ATP [cytosol] + H2O [cytosol] + L-Valine [periplasm] → ADP [cytosol] + H+ [cytosol] + Phosphate [cytosol] + L-Valine [cytosol] | several | - | SEED_fig_6666666_289140_peg_2456 | -
L-valine reversible transport via proton symport (periplasm) | H+ [periplasm] + L-Valine [periplasm] ⇌ H+ [cytosol] + L-Valine [cytosol] | several | - | SEED_fig_6666666_289140_peg_222 | -
Zinc transport out via antiport (periplasm) | Zinc [cytosol] + H+ [periplasm] + Potassium [periplasm] → H+ [cytosol] + Potassium [cytosol] + Zinc [periplasm] | several | - | (SEED_fig_6666666_289140_peg_1754 and SEED_fig_6666666_289140_peg_1755) or (SEED_fig_6666666_289140_peg_3278 and SEED_fig_6666666_289140_peg_3280 and SEED_fig_6666666_289140_peg_3281) | -
Chromate transport via ABC system (periplasm) | ATP [cytosol] + H2O [cytosol] + Chromate [periplasm] → ADP [cytosol] + H+ [cytosol] + Phosphate [cytosol] + Chromate [cytosol] | several | - | SEED_fig_6666666_289140_peg_3392 | -
Chromate transport out via proton antiport (cytoplasm to periplasm) | H+ [periplasm] + Chromate [cytosol] → H+ [cytosol] + Chromate [periplasm] | several | - | SEED_fig_6666666_289140_peg_3530 | -
Glutathione export via ABC system (cytoplasm to periplasm) | ATP [cytosol] + Reduced glutathione [cytosol] + H2O [cytosol] → ADP [cytosol] + H+ [cytosol] + Phosphate [cytosol] + Reduced glutathione [periplasm] | several | - | SEED_fig_6666666_289140_peg_2255 | -
Reduced glutathione via ABC system (periplasm) | ATP [cytosol] + H2O [cytosol] + Reduced glutathione [periplasm] → ADP [cytosol] + Reduced glutathione [cytosol] + H+ [cytosol] + Phosphate [cytosol] | several | - | (SEED_fig_6666666_289140_peg_359 and SEED_fig_6666666_289140_peg_745) or (SEED_fig_6666666_289140_peg_359 and SEED_fig_6666666_289140_peg_934) or (SEED_fig_6666666_289140_peg_359 and SEED_fig_6666666_289140_peg_745 and SEED_fig_6666666_289140_peg_934) | -
Indole transport via proton symport, irreversible (periplasm) | H+ [cytosol] + Indole [cytosol] → H+ [periplasm] + Indole [periplasm] | several | - | SEED_fig_6666666_289140_peg_3169 or SEED_fig_6666666_289140_peg_3170 or (SEED_fig_6666666_289140_peg_3170 and SEED_fig_6666666_289140_peg_446) | -
Indole transport via proton symport, reversible (periplasm) | H+ [periplasm] + Indole [periplasm] ⇌ H+ [cytosol] + Indole [cytosol] | several | - | - | -
L-lysine transport via ABC system (periplasm) | ATP [cytosol] + H2O [cytosol] + L-Lysine [periplasm] → ADP [cytosol] + H+ [cytosol] + L-Lysine [cytosol] + Phosphate [cytosol] | several | 3.6.3.21 | SEED_fig_6666666_289140_peg_3392 | -
L-lysine transport out via proton antiport (cytoplasm to periplasm) | L-Lysine [cytosol] + H+ [periplasm] → H+ [cytosol] + L-Lysine [periplasm] | several | - | SEED_fig_6666666_289140_peg_2720 | -